Pathway: Degradation of flavonoids - Bacillus velezensis AS43.3
KEGG pathway bamp00946
Organism: Bacillus velezensis AS43.3 (Prokaryotes > Bacteria > Bacilli > Bacillus)
The steps and any description are KEGG's general ones. This genome's genes are matched to them by orthology.
Class: Metabolism > Biosynthesis of other secondary metabolites

Flavonoids are polyphenolic compounds with the C6-C3-C6 skeleton structure. Natural flavonoids, including their O-glycoside and C-glycoside forms, are synthesized as plant secondary metabolites and thus ubiquitously found in foods of plant origin. Because of the potential health benefits of dietary flavonoids, there has been much interest in characterizing the involvement of gut microbiome and identifying key metabolites and their interactions. For example, equol metabolized from soy products is known to have estrogenic activity.

Reactions:
  Genistein + ATP + H2O <=> Genistein 7-O-phosphate + AMP + Orthophosphate (R13681, EC 2.7.9.7). Catalysed by phenolic phosphate synthase: B938_16605.
  Genistein + ATP + H2O <=> Genistein 4'-O-phosphate + AMP + Orthophosphate (R13682, EC 2.7.9.7). Catalysed by phenolic phosphate synthase: B938_16605.
